One subsystem of 85962.8 (emmamglass/PATHGENN), a genome-scale metabolic model of Helicobacter pylori 26695: 64 reactions and 40 genes.
The model file names no subsystems; reactions are grouped by the subsystem or pathway that their identifiers have in BiGG, VMH, KEGG or MetaCyc, so a group may be only a fragment of its pathway.
Gene identifiers with a prefix, such as hhm:BN341_17700, appear to be sequence matches in KEGG and can belong to other species.

1. XTP pyrophosphohydrolase, EC 3.6.1.-, 3.6.1.19, 3.6.1.66
   XTP + H2O -> XMP + PPi + 2 H+  (cytosol)
   Genes: hhm:BN341_17700

2. Gmp Synthetase, EC 6.3.4.1, 6.3.5.2
   ATP + NH3 + XMP -> PPi + AMP + 3 H+ + GMP  (cytosol)
   Genes: hpy:HP0409

3. Guanylate Kinase, EC 2.7.4.8
   ATP + H+ + GMP <-> ADP + GDP  (cytosol)
   Genes: hpy:HP0321

4. 5'-AMP nucleotidase, EC 3.1.3.5
   H2O + GMP <-> Phosphate + Guanosine  (cytosol)
   Genes: hpy:HP0930 or tnr:Thena_1171

5. Inosine-5'-Phosphate:Nadp+ Oxidoreductase (Aminating), EC 1.6.6.8, 1.7.1.7
   NADPH + 2 H+ + GMP -> NADP + NH3 + IMP  (cytosol)
   Genes: heo:C694_04375

6. IMP dehydrogenase, EC 1.1.1.205
   H2O + NAD + IMP <-> NADH + H+ + XMP  (cytosol)
   Genes: hpy:HP0829

7. GMP synthase, EC 6.3.5.2
   H2O + ATP + L-Glutamine + XMP -> PPi + AMP + L-Glutamate + 3 H+ + GMP  (cytosol)
   Genes: hpy:HP0409

8. Xanthosine 5'-Phosphate Phosphohydrolase, EC 3.1.3.5
   H2O + XMP -> Phosphate + Xanthosine  (cytosol)
   Genes: hpy:HP0930 or tnr:Thena_1171

9. ADENYLOSUCCINATE-SYNTHASE-RXN, EC 6.3.4.4
   GTP + L-Aspartate + IMP -> Phosphate + GDP + 2 H+ + Adenylosuccinate  (cytosol)
   Genes: hpy:HP0255

10. 6-N-(1,2-dicarboxyethyl)AMP AMP-lyase, EC 4.3.2.2
   Adenylosuccinate <-> AMP + Fumarate  (cytosol)
   Genes: hpy:HP1112

11. 6-N-(1,2-Dicarboxyethyl)Amp Amp-Lyase, EC 4.3.2.2
   SAICAR <-> AICAR + Fumarate  (cytosol)
   Genes: hpy:HP1112

12. 5'-AMP nucleotidase, EC 3.1.3.5, 3.1.3.99
   H2O + IMP <-> Phosphate + Inosine  (cytosol)
   Genes: hpy:HP0930 or tnr:Thena_1171

13. GTP diphosphohydrolase (diphosphate-forming), EC 3.6.1.19, 3.6.1.8
   GTP + H2O -> GMP + PPi + 2 H+  (cytosol)
   Genes: hhm:BN341_17700

14. Sulfate Adenylyltransferase, EC 2.7.7.4
   APS + PPi -> Sulfate + ATP  (cytosol)
   Genes: fla:SY85_11130 or ccoi:YSU_00810 or bra:BRADO1063 or pmob:HG718_01310 or brk:CWS35_01960 or ahu:A6A40_03165

15. 2'-Deoxyguanosine 5'-diphosphate:oxidized-thioredoxin, EC 1.17.4.1
   GDP + trdrd <-> dGDP + H2O + trdox  (cytosol)
   Genes: hpy:HP0680 or hpy:HP0364

16. Dgmp Phosphotransferase, EC 2.7.4.12, 2.7.4.8
   ATP + H+ + dGMP <-> ADP + dGDP  (cytosol)
   Genes: hpy:HP0321

17. Dgdp Phosphotransferase, EC 2.7.4.6
   ATP + dGDP <-> ADP + dGTP  (cytosol)
   Genes: hpy:HP0198

18. 2'-Deoxyguanosine 5'-triphosphate diphosphohydrolase, EC 3.6.1.-, 3.6.1.19
   dGTP + H2O -> dGMP + PPi + 2 H+  (cytosol)
   Genes: hhm:BN341_17700

19. 2'-Deoxyguanosine 5'-monophosphate phosphohydrolase, EC 3.1.3.5
   H2O + dGMP -> Phosphate + Deoxyguanosine  (cytosol)
   Genes: hpy:HP0930 or tnr:Thena_1171 or hsd:SD1D_2073

20. 2'-Deoxyadenosine 5'-diphosphate:oxidized-thioredoxin, EC 1.17.4.1
   ADP + trdrd <-> dADP + H2O + trdox  (cytosol)
   Genes: hpy:HP0680 or hpy:HP0364

21. Dadp Phosphotransferase, EC 2.7.4.6
   ATP + dADP <-> dATP + ADP  (cytosol)
   Genes: hpy:HP0198

22. Atp:Damp Phosphotransferase, EC 2.7.4.11, 2.7.4.3
   dAMP + ATP + H+ <-> ADP + dADP  (cytosol)
   Genes: hpy:HP0618

23. Deoxyguanosine:orthophosphate ribosyltransferase, EC 2.4.2.1, 2.4.2.4
   Guanine + deoxyribose-1-phosphate -> Deoxyguanosine + Phosphate  (cytosol)
   Genes: hpy:HP1178 or grl:LPB144_01320

24. Deoxyinosine:orthophosphate ribosyltransferase, EC 2.4.2.1, 2.4.2.4
   HYXN + deoxyribose-1-phosphate -> Deoxyinosine + Phosphate  (cytosol)
   Genes: hpy:HP1178 or grl:LPB144_01320

25. ATP:IDP phosphotransferase, EC 2.7.4.6
   IDP + ATP <-> ADP + ITP  (cytosol)
   Genes: hpy:HP0198

26. Inosine 5'-triphosphate pyrophosphohydrolase, EC 3.6.1.-, 3.6.1.19, 3.6.1.8
   ITP + H2O -> IMP + PPi + 2 H+  (cytosol)
   Genes: hhm:BN341_17700

27. ATP:ADP phosphatransferase
   ->
   Genes: hpy:HP0198 Closed in the default model.

28. Gdp Phosphotransferase, EC 2.7.4.6
   ATP + GDP <-> ADP + GTP  (cytosol)
   Genes: hpy:HP0198

29. Atp:Didp Phosphotransferase, EC 2.7.4.6
   dIDP + ATP <-> dITP + ADP  (cytosol)
   Genes: hpy:HP0198

30. 2'-Deoxyinosine-5'-triphosphate pyrophosphohydrolase, EC 3.6.1.-, 3.6.1.19
   dITP + H2O -> dIMP + PPi + 2 H+  (cytosol)
   Genes: hhm:BN341_17700

31. 3.6.4.9-RXN, EC 3.6.1.15, 3.6.1.3, 3.6.1.5
   H2O + ATP -> ADP + Phosphate + H+  (cytosol)
   Genes: mmet:MCMEM_1767 or hpy:HP1503 or hpy:HP1072 or ddt:AAY81_02065

32. 2',3'-Cyclic GMP 3'-nucleotidohydrolase, EC 3.1.4.16
   2',3'-Cyclic GMP + H2O <-> Gp + H+  (cytosol)
   Genes: hpy:HP0104

33. 3'-nucleotidase (GMP), EC 3.1.3.6
   H2O + Gp -> Phosphate + Guanosine  (cytosol)
   Genes: hpy:HP0104

34. 2',3'-Cyclic AMP 3'-nucleotidohydrolase, EC 3.1.4.16
   2',3'-Cyclic AMP + H2O <-> 3'-AMP + H+  (cytosol)
   Genes: hpy:HP0104

35. 3'-Adenosine monophosphate phosphohydrolase, EC 3.1.3.6
   H2O + 3'-AMP -> Phosphate + Adenosine  (cytosol)
   Genes: hpy:HP0104

36. Purine Nucleoside Phosphorylase, EC 2.4.2.1
   Adenosine + Phosphate <-> Adenine + Ribose 1-phosphate  (cytosol)
   Genes: hpy:HP1178 or grl:LPB144_01320

37. Deoxyadenosine:orthophosphate ribosyltransferase, EC 2.4.2.1
   Adenine + deoxyribose-1-phosphate -> Deoxyadenosine + Phosphate  (cytosol)
   Genes: hpy:HP1178 or grl:LPB144_01320

38. ADENPRIBOSYLTRAN-RXN, EC 2.4.2.7, 2.4.2.8
   PRPP + Adenine -> PPi + AMP + H+  (cytosol)
   Genes: syf:Synpcc7942_2454 or hpy:HP0572

39. Inosine:Phosphate Alpha-D-Ribosyltransferase, EC 2.4.2.1, 2.4.2.15
   HYXN + Ribose 1-phosphate -> Inosine + Phosphate  (cytosol)
   Genes: hpy:HP1178 or grl:LPB144_01320

40. Xanthosine:Orthophosphate Ribosyltransferase, EC 2.4.2.-, 2.4.2.1
   XAN + Ribose 1-phosphate -> Xanthosine + Phosphate  (cytosol)
   Genes: hpy:HP1178 or grl:LPB144_01320

41. Purine Nucleoside Phosphorylase, EC 2.4.2.1, 2.4.2.15
   Guanine + Ribose 1-phosphate -> Guanosine + Phosphate  (cytosol)
   Genes: hpy:HP1178 or grl:LPB144_01320

42. Adp-Ribose Pyrophosphatase, EC 3.6.1.-, 3.6.1.13, 3.6.1.21
   ADPribose + H2O -> AMP + 2 H+ + ribose-5-phosphate  (cytosol)
   Genes: noj:EJ995_08015

43. APS:ATP adenylyltransferase, EC 2.7.7.53
   ATP + APS -> AppppA + Sulfate + H+  (cytosol)
   Genes: trl:A3L10_05800 or heq:HPF32_0707

44. ADP:ATP adenylyltransferase, EC 2.7.7.53
   ATP + ADP -> Phosphate + H+ + AppppA  (cytosol)
   Genes: trl:A3L10_05800 or heq:HPF32_0707

45. Adenylylsulfate Kinase, EC 2.7.1.25
   ATP + APS <-> ADP + 3-phosphoadenylylsulfate + H+  (cytosol)
   Genes: bra:BRADO1063 or pmob:HG718_01310 or brk:CWS35_01960 or ahu:A6A40_03165

46. Adenylate Cyclase, Nucleus, EC 4.6.1.1
   ATP -> cAMP + PPi + H+  (cytosol)
   Genes: oni:Osc7112_4342 or lep:Lepto7376_4199

47. Adenosine 3',5'-Phosphate 5'-Nucleotidohydrolase, Nucleus, EC 3.1.4.17, 3.1.4.53
   H2O + cAMP -> AMP + H+  (cytosol)
   Genes: nga:Ngar_c25140

48. Guanylate Cyclase, Nucleus, EC 4.6.1.1, 4.6.1.2
   GTP -> cGMP + PPi + H+  (cytosol)
   Genes: oni:Osc7112_4342 or lep:Lepto7376_4199

49. Gtp Diphosphokinase, EC 2.7.6.5
   ATP + GTP <-> AMP + 2 H+ + Guanosine 5'-triphosphate,3'-diphosphate  (cytosol)
   Genes: hpy:HP0775

50. Guanosine-5'-Triphosphate,3'-Diphosphate Pyrophosphatase, EC 3.6.1.11, 3.6.1.40
   Guanosine 5'-triphosphate,3'-diphosphate + H2O -> Guanosine 3',5'-bis(diphosphate) + Phosphate + H+  (cytosol)
   Genes: hpy:HP0278

51. Guanosine-3',5'-bis(diphosphate) 3'-pyrophosphohydrolase, EC 3.1.7.2
   H2O + Guanosine 3',5'-bis(diphosphate) -> PPi + GDP  (cytosol)
   Genes: hpy:HP0775

52. Diphosphate 5-Phospho-Alpha-D-Ribosyltransferase, EC 2.4.2.22, 2.4.2.7, 2.4.2.8
   PRPP + Guanine -> PPi + H+ + GMP  (cytosol)
   Genes: syf:Synpcc7942_2454 or hpy:HP0572 or hpy:HP0735

53. 1-(5'-Phosphoribosyl)-5-Amino-4-Imidazolecarboxamide:Pyrophosphate Phosphoribosyltransferase, EC 2.4.2.7
   5-Amino-4-imidazolecarboxyamide + PRPP -> AICAR + PPi + H+  (cytosol)
   Genes: syf:Synpcc7942_2454 or hpy:HP0572

54. Allantoinase, EC 3.5.2.5
   (S)-(+)-allantoin + H2O -> Allantoate + H+  (cytosol)
   Genes: elq:Ga0102493_11601

55. Adenylokinase, EC 2.7.4.3
   ATP + AMP + H+ <-> 2 ADP  (cytosol)
   Genes: hpy:HP0618

56. 5'-Nucleotidase, EC 3.1.3.5
   H2O + AMP -> Phosphate + Adenosine  (cytosol)
   Genes: hpy:HP0930 or tnr:Thena_1171

57. 2'-Deoxyadenosine 5'-monophosphate phosphohydrolase, EC 3.1.3.5
   H2O + dAMP -> Phosphate + Deoxyadenosine  (cytosol)
   Genes: hpy:HP0930 or tnr:Thena_1171 or hsd:SD1D_2073

58. Xmp:Pyrophosphate Phosphoribosyltransferase, EC 2.4.2.22, 2.4.2.8
   PRPP + XAN -> PPi + H+ + XMP  (cytosol)
   Genes: hpy:HP0735

59. Urea amidohydrolase, EC 3.5.1.5
   Urea + H2O + 2 H+ -> CO2 + 2 NH3  (cytosol)

60. Ribose-5-phosphate:ammonia ligase (ADP-forming), EC 6.3.4.7
   ATP + NH3 + alpha-D-Ribose 5-phosphate -> ADP + Phosphate + H+ + 5-Phosphoribosylamine  (cytosol)

61. Phosphoribosylglycinamide Synthetase, EC 6.3.4.13
   5-Phosphoribosylamine + ATP + Glycine -> GAR + ADP + Phosphate + H+  (cytosol)
   Genes: hpy:HP1218

62. 10-Formyltetrahydrofolate:5'-Phosphoribosylglycinamide Formyltransferase, EC 2.1.2.2
   10-Formyltetrahydrofolate + GAR -> N-Formyl-GAR + H+ + Tetrahydrofolate  (cytosol)

63. 5'-Phosphoribosylformylglycinamide:L-Glutamine Amido-Ligase (Adp-Forming), EC 6.3.5.3
   N-Formyl-GAR + H2O + ATP + L-Glutamine -> 5'-Phosphoribosylformylglycinamidine + ADP + Phosphate + L-Glutamate + H+  (cytosol)

64. 2-(Formamido)-N1-(5-Phosphoribosyl)Acetamidine Cyclo-Ligase (Adp-Forming), EC 6.3.3.1
   5'-Phosphoribosylformylglycinamidine + ATP -> ADP + Phosphate + H+ + AIR  (cytosol)

Genes: hhm:BN341_17700, fla:SY85_11130, ccoi:YSU_00810, bra:BRADO1063, pmob:HG718_01310, brk:CWS35_01960, ahu:A6A40_03165, hpy:HP0680, hpy:HP0364, hpy:HP0321, hpy:HP1178, grl:LPB144_01320, hpy:HP1112, hpy:HP0278, hpy:HP0198, mmet:MCMEM_1767, hpy:HP1503, hpy:HP1072, ddt:AAY81_02065, hpy:HP0104, noj:EJ995_08015, trl:A3L10_05800, heq:HPF32_0707, hpy:HP1218, oni:Osc7112_4342, lep:Lepto7376_4199, nga:Ngar_c25140, hpy:HP0775, syf:Synpcc7942_2454, hpy:HP0572, hpy:HP0735, hpy:HP0409, hpy:HP0829, hpy:HP0255, elq:Ga0102493_11601, hpy:HP0618, hpy:HP0930, tnr:Thena_1171, hsd:SD1D_2073, heo:C694_04375

Subsystem: Purine metabolism